Aminobenzoate degradation in Bacillus cereus LCT BC244
Subsystem of AGORA2 Bacillus cereus LCT BC244, a genome-scale metabolic model of Bacillus cereus LCT BC244, version 2.01. It holds 5 reactions and 14 genes.

reaction | equation | compartment | EC | gene rule | PMID
4HBZCL: 4 hydroxybenzoate carboxy lyase phenol forming | 4-hydroxybenzoate + H+ <=> CO2 + Phenol | cytosol | - | UWI_RS0103415 or WP_001255011.1 | -
ADAPH: Aryl dialkyl phosphate hydrolase | Aryl dialkyl phosphate + H2O <=> Dialkyl phosphate + H+ + Phenol | cytosol | - | UWI_RS0117565 or WP_000687359.1 | -
4NTPPH2: 4-Nitrophenyl phosphate phosphohydrolase | 4-nitrophenyl phosphate(2-) + H2O => H+ + phosphate + 4-Hydroxynitrobenzene, p-Nitrophenol | cytosol | 3.1.3.1, 3.1.3.2, 3.1.3.41 | WP_000497797.1 or WP_000418914.1 or WP_000454757.1 or WP_000434856.1 or UWI_RS0103375 or WP_000435022.1 or UWI_RS0109910 or WP_000714927.1 | -
BZAMAH: Acylamide aminohydrolase | Benzamide + H2O => benzoate + Ammonium | cytosol | 3.5.1.4 | UWI_RS0104960 | -
DGLTAH: Digallate acylhydrolase | Digallate + H2O <=> 2 Gallate + H+ | cytosol | - | WP_000594896.1 | -

Genes: UWI_RS0103415, WP_001255011.1, WP_000497797.1, WP_000418914.1, WP_000454757.1, WP_000434856.1, UWI_RS0103375, WP_000435022.1, UWI_RS0109910, WP_000714927.1, UWI_RS0117565, WP_000687359.1, UWI_RS0104960, WP_000594896.1